Path2Models BMID000000141240: Galactose metabolism
Organism: Moorella thermoacetica (strain ATCC 39073)
12 reactions and 14 genes.
The model assigns no subsystems; reactions are grouped by the KEGG pathway of their KEGG reaction, so a group may be only a fragment of its pathway. Arrows are two-way because the pipeline did not curate directions.

reaction | equation | compartment | EC | gene rule | PMID
ATP:alpha-D-glucose 6-phosphotransferase | H(+) + alpha-D-glucose 6-phosphate(2-) + ADP <=> ATP + alpha-D-glucose | intracellular | 2.7.1.1, 2.7.1.2 | Moth_0832 | -
alpha-D-Glucose 6-phosphate phosphohydrolase | H2O + alpha-D-glucose 6-phosphate(2-) <=> phosphate + alpha-D-glucose | intracellular | 3.1.3.9 | Moth_0832 | -
UTP:alpha-D-glucose-1-phosphate uridylyltransferase | H(+) + diphosphate(3-) + UDP-D-glucose(2-) <=> H(+) + UTP (3-) + alpha-D-glucose 1-phosphate(2-) | intracellular | 2.7.7.9 | Moth_1369 or MetaCyc_GH0A_1426_MONOMER | -
UDP-glucose:alpha-D-galactose-1-phosphate uridylyltransferase | alpha-D-galactose 1-phosphate(2-) + UDP-D-glucose(2-) <=> alpha-D-glucose 1-phosphate(2-) + UDP-alpha-D-galactose | intracellular | 2.7.7.12 | Moth_1935 or MetaCyc_GH0A_2006_MONOMER | -
alpha-D-Glucose 1-phosphate 1,6-phosphomutase | alpha-D-glucose 6-phosphate(2-) <=> alpha-D-glucose 1-phosphate(2-) | intracellular | 5.4.2.10, 5.4.2.2, 5.4.2.5, 5.4.2.6, 5.4.2.8 | MetaCyc_GH0A_238_MONOMER | -
UDP-glucose 4-epimerase | UDP-D-glucose(2-) <=> UDP-alpha-D-galactose | intracellular | 5.1.3.2 | Moth_0673 or MetaCyc_GH0A_709_MONOMER | -
UTP:alpha-D-galactose-1-phosphate uridylyltransferase | H(+) + diphosphate(3-) + UDP-alpha-D-galactose <=> H(+) + UTP (3-) + alpha-D-galactose 1-phosphate(2-) | intracellular | 2.7.7.10 | Moth_1935 | -
UTP:D-Tagatose 6-phosphate 1-phosphotransferase | 2 H(+) + D-tagatose 1,6-bisphosphate + UDP <=> UTP (3-) + D-tagatofuranose 6-phosphate(2-) | intracellular | 2.7.1.11 | Moth_1234 or Moth_1738 or Moth_1868 or Moth_0611 | -
ATP:D-tagatose-6-phosphate 1-phosphotransferase | H(+) + D-tagatose 1,6-bisphosphate + ADP <=> ATP + D-tagatofuranose 6-phosphate(2-) | intracellular | 2.7.1.11, 2.7.1.144, 2.7.1.145, 2.7.1.56 | Moth_0611 or Moth_1234 or Moth_1738 or Moth_1868 or MetaCyc_GH0A_643_MONOMER | -
CTP:D-Tagatose 6-phosphate 1-phosphotransferase | 2 H(+) + D-tagatose 1,6-bisphosphate + CDP <=> CTP(3-) + D-tagatofuranose 6-phosphate(2-) | intracellular | 2.7.1.11 | Moth_1234 or Moth_1738 or Moth_1868 or Moth_0611 | -
ITP:D-Tagatose 6-phosphate 1-phosphotransferase | 2 H(+) + D-tagatose 1,6-bisphosphate + IDP <=> ITP(3-) + D-tagatofuranose 6-phosphate(2-) | intracellular | 2.7.1.11 | Moth_1234 or Moth_1738 or Moth_1868 or Moth_0611 | -
D-tagatose 1,6-bisphosphate D-glyceraldehyde-3-phosphate-lyase (glycerone-phosphate-forming) | D-tagatose 1,6-bisphosphate <=> D-glyceraldehyde 3-phosphate + glycerone phosphate | intracellular | 4.1.2.40 | Moth_0609 | -

Genes: Moth_0832, Moth_1369, MetaCyc_GH0A_1426_MONOMER, Moth_0611, Moth_1234, Moth_1738, Moth_1868, MetaCyc_GH0A_643_MONOMER, Moth_0609, Moth_0673, MetaCyc_GH0A_709_MONOMER, Moth_1935, MetaCyc_GH0A_2006_MONOMER, MetaCyc_GH0A_238_MONOMER